Path2Models BMID000000142647: Pyruvate metabolism
Organism: Synechocystis sp. PCC 6803 substr. PCC-P
36 reactions and 51 genes.
The model assigns no subsystems; reactions are grouped by the KEGG pathway of their KEGG reaction, so a group may be only a fragment of its pathway. Arrows are two-way because the pipeline did not curate directions.

1. Acetyl-CoA:acetyl-CoA C-acetyltransferase (MNXR341_i), EC 2.3.1.16, 2.3.1.9
   CoA + acetoacetyl-CoA(4-) <-> 2 acetyl-CoA(4-)  (intracellular)
   Genes: SYNPCCP_1305

2. acetyl-CoA:enzyme N6-(dihydrolipoyl)lysine S-acetyltransferase (MNXR15075_i), EC 2.3.1.12
   dihydrolipoylprotein + acetyl-CoA(4-) <-> CoA + [Dihydrolipoyllysine-residue acetyltransferase] S-acetyldihydrolipoyllysine  (intracellular)
   Genes: SYNPCCP_2041 or SYNPCCP_0179 or SYNPCCP_0870 or SYNPCCP_2019

3. R03270 (MNXR59470_i), EC 1.2.4.1
   H(+) + [Dihydrolipoyllysine-residue acetyltransferase] S-acetyldihydrolipoyllysine + Thiamine diphosphate <-> 2-Hydroxyethyl-ThPP + Enzyme N6-(lipoyl)lysine  (intracellular)
   Genes: SYNPCCP_0870 or SYNPCCP_2019 or SYNPCCP_0179 or SYNPCCP_2041

4. pyruvate:thiamin diphosphate acetaldehydetransferase (decarboxylating) (MNXR59103_i), EC 1.2.4.1, 2.2.1.6, 4.1.1.1
   H(+) + H(+) + pyruvate + Thiamine diphosphate <-> CO(2) + 2-Hydroxyethyl-ThPP  (intracellular)
   Genes: SYNPCCP_0870 or SYNPCCP_2019 or SYNPCCP_1400 or SYNPCCP_1407 or SYNPCCP_2310 or SYNPCCP_0179 or SYNPCCP_2041 or MetaCyc_GJOT_880_MONOMER or MetaCyc_GJOT_2049_MONOMER

5. phosphate:oxaloacetate carboxy-lyase (adding phosphate;phosphoenolpyruvate-forming) (MNXR4381_i), EC 4.1.1.31
   H(+) + oxaloacetate + phosphate <-> CO(2) + H2O + phosphoenolpyruvate  (intracellular)
   Genes: SYNPCCP_1817

6. (S)-malate:NAD+ oxidoreductase (decarboxylating) (MNXR3470_i), EC 1.1.1.38, 1.1.1.39, 1.1.1.40, 4.1.1.3
   NAD(+) + (S)-malate <-> NADH(2-) + CO(2) + pyruvate  (intracellular)
   Genes: SYNPCCP_0085 or MetaCyc_GJOT_84_MONOMER

7. pyruvate:ferredoxin 2-oxidoreductase (CoA-acetylating) (MNXR56605_i), EC 1.2.7.-, 1.2.7.1
   H(+) + CO(2) + reduced ferredoxin + acetyl-CoA(4-) <-> CoA + oxidized ferredoxin + pyruvate  (intracellular)
   Genes: SYNPCCP_0179 or SYNPCCP_0870 or SYNPCCP_2019 or SYNPCCP_2041 or SYNPCCP_2809 or MetaCyc_GJOT_2857_MONOMER

8. ATP:pyruvate 2-O-phosphotransferase (MNXR4545_i), EC 2.7.1.40
   pyruvate + ATP <-> H(+) + ADP + phosphoenolpyruvate  (intracellular)
   Genes: SYNPCCP_0999 or SYNPCCP_2657 or SYNPCCP_2023 or SYNPCCP_2703 or MetaCyc_GJOT_2704_MONOMER or MetaCyc_GJOT_1012_MONOMER

9. ATP:pyruvate,water phosphotransferase (MNXR4414_i), EC 2.7.9.2
   H2O + pyruvate + ATP <-> 2 H(+) + AMP + phosphoenolpyruvate + phosphate  (intracellular)
   Genes: SYNPCCP_2703 or SYNPCCP_0999 or SYNPCCP_2657 or MetaCyc_GJOT_2751_MONOMER

10. NTP:pyruvate O2-phosphotransferase (MNXR15015_i), EC 2.7.1.40
   pyruvate + ribonucleoside triphosphate <-> ribonucleoside diphosphate + phosphoenolpyruvate  (intracellular)
   Genes: SYNPCCP_0999 or SYNPCCP_2657 or SYNPCCP_2703

11. ATP:oxaloacetate carboxy-lyase (transphosphorylating;phosphoenolpyruvate-forming) (MNXR4383_i), EC 4.1.1.49
   CO(2) + ADP + phosphoenolpyruvate <-> ATP + oxaloacetate  (intracellular)
   Genes: SYNPCCP_1817

12. (S)-malate:NAD+ oxidoreductase (MNXR3464_i), EC 1.1.1.299, 1.1.1.37, 1.1.1.38
   H(+) + NADH(2-) + oxaloacetate <-> NAD(+) + (S)-malate  (intracellular)
   Genes: SYNPCCP_2505 or MetaCyc_GJOT_2551_MONOMER

13. (S)-malate hydro-lyase (fumarate-forming) (MNXR2338_i), EC 4.2.1.2
   H2O + fumarate(2-) <-> (S)-malate  (intracellular)
   Genes: SYNPCCP_2233 or MetaCyc_GJOT_2273_MONOMER

14. (S)-malate:NADP+ oxidoreductase (MNXR3468_i), EC 1.1.1.299, 1.1.1.82
   H(+) + oxaloacetate + NADPH <-> NADP(+) + (S)-malate  (intracellular)
   Genes: SYNPCCP_2505

15. (S)-Malate:NADP+ oxidoreductase(oxaloacetate-decarboxylating) (MNXR3471_i), EC 1.1.1.38, 1.1.1.39, 1.1.1.40, 4.1.1.3
   CO(2) + pyruvate + NADPH <-> NADP(+) + (S)-malate  (intracellular)
   Genes: MetaCyc_GJOT_84_MONOMER

16. acetyl-CoA:glyoxylate C-acetyltransferase (thioester-hydrolysing, carboxymethyl-forming) (MNXR3388_i), EC 2.3.3.9, 4.1.3.2
   H2O + acetyl-CoA(4-) + glyoxylate <-> H(+) + CoA + (S)-malate  (intracellular)

17. enzyme N6-(dihydrolipoyl)lysine:NAD+ oxidoreductase (MNXR60456_i), EC 1.8.1.4
   H(+) + NADH(2-) + Enzyme N6-(lipoyl)lysine <-> dihydrolipoylprotein + NAD(+)  (intracellular)
   Genes: SYNPCCP_0179 or SYNPCCP_0870 or SYNPCCP_2019 or SYNPCCP_2041

18. (R)-Lactate:NAD+ oxidoreductase (MNXR3212_i), EC 1.1.1.28
   H(+) + NADH(2-) + pyruvate <-> (R)-lactate + NAD(+)  (intracellular)
   Genes: SYNPCCP_2988 or MetaCyc_GJOT_3044_MONOMER

19. (R)-S-Lactoylglutathione hydrolase (MNXR2772_i), EC 3.1.2.6
   H(+) + (R)-lactate + glutathione <-> (R)-S-lactoylglutathionate(1-) + H2O  (intracellular)
   Genes: SYNPCCP_0374 or SYNPCCP_1276 or MetaCyc_GJOT_379_MONOMER

20. (R)-S-Lactoylglutathione methylglyoxal-lyase (isomerizing) (MNXR3231_i), EC 4.4.1.5
   methylglyoxal + glutathione <-> (R)-S-lactoylglutathionate(1-)  (intracellular)
   Genes: SYNPCCP_2135

21. Acetaldehyde:NAD+ oxidoreductase (MNXR657_i), EC 1.17.1.4, 1.2.1.18, 1.2.1.19, 1.2.1.21, 1.2.1.22, 1.2.1.24, 1.2.1.28, 1.2.1.3, 1.2.1.31, 1.2.1.32, 1.2.1.36, 1.2.1.39, 1.2.1.41, 1.2.1.46, 1.2.1.47, 1.2.1.48, 1.2.1.5, 1.2.1.69, 1.2.1.8, 1.5.1.12
   H2O + acetaldehyde + NAD(+) <-> 2 H(+) + NADH(2-) + acetate  (intracellular)
   Genes: MetaCyc_GJOT_2647_MONOMER

22. ATP:acetate phosphotransferase (MNXR390_i), EC 2.7.2.1, 2.7.2.15
   acetyl phosphate(2-) + ADP <-> acetate + ATP  (intracellular)
   Genes: SYNPCCP_0613 or MetaCyc_GJOT_621_MONOMER

23. ATP:acetate adenylyltransferase (MNXR56306_i), EC 6.2.1.1
   H(+) + acetate + ATP <-> diphosphate(3-) + acetyl AMP  (intracellular)
   Genes: SYNPCCP_2534

24. acetyl adenylate:CoA acetyltransferase (MNXR56276_i), EC 6.2.1.1
   H(+) + AMP + acetyl-CoA(4-) <-> CoA + acetyl AMP  (intracellular)
   Genes: SYNPCCP_2534

25. diphosphate:acetate phosphotransferase (MNXR8294_i), EC 2.7.2.12
   acetyl phosphate(2-) + phosphate <-> diphosphate(3-) + acetate  (intracellular)
   Genes: SYNPCCP_0613

26. Acetate:CoA ligase (ADP-forming) (MNXR9724_i), EC 6.2.1.13
   CoA + acetate + ATP <-> acetyl-CoA(4-) + ADP + phosphate  (intracellular)
   Genes: SYNPCCP_2534 or MetaCyc_GJOT_2581_MONOMER

27. acetyl-CoA:3-methyl-2-oxobutanoate C-acetyltransferase (thioester-hydrolysing, carboxymethyl-forming) (MNXR3135_i), EC 2.3.3.13, 4.1.3.12
   H2O + acetyl-CoA(4-) + 3-methyl-2-oxobutanoate <-> H(+) + CoA + (2S)-2-isopropylmalate(2-)  (intracellular)
   Genes: SYNPCCP_1787 or SYNPCCP_2114 or MetaCyc_GJOT_1811_MONOMER or MetaCyc_GJOT_2146_MONOMER

28. acetyl-CoA:phosphate acetyltransferase (MNXR4502_i), EC 2.3.1.8
   CoA + acetyl phosphate(2-) <-> acetyl-CoA(4-) + phosphate  (intracellular)
   Genes: SYNPCCP_1130 or MetaCyc_GJOT_1145_MONOMER

29. Acetyl-CoA:carbon-dioxide ligase (ADP-forming) (MNXR358_i), EC 6.4.1.2
   H(+) + malonyl-CoA(5-) + ADP + phosphate <-> acetyl-CoA(4-) + ATP + bicarbonate  (intracellular)
   Genes: SYNPCCP_2126 or SYNPCCP_2286 or SYNPCCP_2333 or SYNPCCP_3046

30. Acetyl-CoA:formate C-acetyltransferase (MNXR4175_i), EC 1.97.1.4, 2.3.1.54
   CoA + pyruvate <-> acetyl-CoA(4-) + formate  (intracellular)
   Genes: SYNPCCP_0179 or SYNPCCP_0870 or SYNPCCP_2019 or SYNPCCP_2041

31. acetaldehyde:NAD+ oxidoreductase (CoA-acetylating) (MNXR353_i), EC 1.2.1.10
   H(+) + NADH(2-) + acetyl-CoA(4-) <-> CoA + acetaldehyde + NAD(+)  (intracellular)
   Genes: MetaCyc_GJOT_2647_MONOMER

32. (S)-lactaldehyde:NAD+ oxidoreductase (MNXR3204_i), EC 1.2.1.-, 1.2.1.21, 1.2.1.22
   H2O + (S)-lactaldehyde + NAD(+) <-> 2 H(+) + NADH(2-) + (S)-lactate  (intracellular)
   Genes: MetaCyc_GJOT_2157_MONOMER

33. (S)-Lactate:NAD+ oxidoreductase (MNXR3215_i), EC 1.1.1.27
   H(+) + NADH(2-) + pyruvate <-> (S)-lactate + NAD(+)  (intracellular)
   Genes: MetaCyc_GJOT_2551_MONOMER

34. GTP:oxaloacetate carboxy-lyase (adding GTP;phosphoenolpyruvate-forming) (MNXR55831_i), EC 4.1.1.32
   H(+) + oxaloacetate + GTP <-> CO(2) + GDP(2-) + phosphoenolpyruvate  (intracellular)
   Genes: SYNPCCP_1817

35. ITP:oxaloacetate carboxy-lyase (adding ITP; phosphoenolpyruvate-forming) (MNXR57656_i), EC 4.1.1.32, 4.1.1.49
   H(+) + CO(2) + phosphoenolpyruvate + IDP <-> ITP(3-) + oxaloacetate  (intracellular)
   Genes: SYNPCCP_1817

36. Succinate:ubiquinone oxidoreductase (MNXR35686_i), EC 1.3.5.1
   succinate(2-) + Ubiquinone <-> Ubiquinol + fumarate(2-)  (intracellular)
   Genes: SYNPCCP_0944 or SYNPCCP_1194 or SYNPCCP_2569

Genes: SYNPCCP_0870, SYNPCCP_2019, SYNPCCP_1400, SYNPCCP_1407, SYNPCCP_2310, SYNPCCP_0179, SYNPCCP_2041, MetaCyc_GJOT_880_MONOMER, MetaCyc_GJOT_2049_MONOMER, SYNPCCP_0999, SYNPCCP_2657, SYNPCCP_2023, SYNPCCP_2703, MetaCyc_GJOT_2704_MONOMER, MetaCyc_GJOT_1012_MONOMER, SYNPCCP_2233, MetaCyc_GJOT_2273_MONOMER, SYNPCCP_2505, MetaCyc_GJOT_2551_MONOMER, SYNPCCP_1305, SYNPCCP_1787, SYNPCCP_2114, MetaCyc_GJOT_1811_MONOMER, MetaCyc_GJOT_2146_MONOMER, SYNPCCP_1130, MetaCyc_GJOT_1145_MONOMER, SYNPCCP_0613, MetaCyc_GJOT_621_MONOMER, SYNPCCP_1817, MetaCyc_GJOT_2751_MONOMER, SYNPCCP_2135, SYNPCCP_2988, MetaCyc_GJOT_3044_MONOMER, SYNPCCP_0374, SYNPCCP_1276, MetaCyc_GJOT_379_MONOMER, SYNPCCP_0085, MetaCyc_GJOT_84_MONOMER, SYNPCCP_2534, SYNPCCP_2126, SYNPCCP_2286, SYNPCCP_2333, SYNPCCP_3046, SYNPCCP_2809, MetaCyc_GJOT_2857_MONOMER, MetaCyc_GJOT_2581_MONOMER, SYNPCCP_0944, SYNPCCP_1194, SYNPCCP_2569, MetaCyc_GJOT_2647_MONOMER, MetaCyc_GJOT_2157_MONOMER